Cysteine and methionine metabolism in an organism or community that the file does not name
Subsystem of finalModels (diCenzo-GC/S_meliloti_pSymA_swapping), a genome-scale metabolic model of an organism or community that the file does not name. It holds 15 reactions and 16 genes.
The model file names no subsystems; reactions are grouped by the subsystem or pathway that their identifiers have in BiGG, VMH, KEGG or MetaCyc, so a group may be only a fragment of its pathway.

reaction | equation | compartment | EC | gene rule | PMID
S-Adenosyl-L-homocysteine hydrolase | H2O + S-Adenosyl-homocysteine ⇌ Adenosine + Homocysteine | cytosol | 3.3.1.1 | Annotated_BL225C.CDS.10281 | -
5-Methyltetrahydrofolate:L-homocysteine S-methyltransferase | Homocysteine + 5-Methyltetrahydrofolate ⇌ Tetrahydrofolate + L-Methionine | cytosol | 2.1.1.13 | Annotated_BL225C.CDS.9942 | -
ATP:L-methione S-adenosyltransferase | H2O + ATP + L-Methionine → PPi + Phosphate + S-Adenosyl-L-methionine | cytosol | 2.5.1.6 | Annotated_BL225C.CDS.7192 | -
L-methionine:oxidized-thioredoxin S-oxidoreductase | H2O + trdox + L-Methionine ⇌ trdrd + L-Methionine S-oxide | cytosol | 1.8.4.13, 1.8.4.14 | Annotated_BL225C.CDS.10451 or Annotated_BL225C.CDS.10661 | -
O-Acetyl-L-homoserine acetate-lyase (adding methanethiol) | trdrd + O-Acetyl-L-homoserine + H2S2O3 → Acetate + Sulfite + trdox + Homocysteine | cytosol | - | Annotated_BL225C.CDS.7290 or Annotated_BL225C.CDS.8016 | -
O-Acetyl-L-homoserine succinate-lyase (adding cysteine) | L-Cysteine + O-Acetyl-L-homoserine ⇌ Acetate + Cystathionine | cytosol | 2.5.1.48 | Annotated_BL225C.CDS.10318 or Annotated_BL225C.CDS.9469 or Annotated_BL225C.CDS.9235 | -
S-Adenosyl-L-homocysteine homocysteinylribohydrolase | H2O + S-Adenosyl-homocysteine ⇌ Adenine + S-Ribosylhomocysteine | cytosol | 3.2.2.9 | Annotated_BL225C.CDS.10556 and Annotated_BL225C.CDS.10556 | -
Methylthioadenosine methylthioribohydrolase | H2O + 5-Methylthioadenosine ⇌ Adenine + 5-Methylthio-D-ribose | cytosol | 3.2.2.16, 3.2.2.9 | Annotated_BL225C.CDS.10556 and Annotated_BL225C.CDS.10556 | -
serine O-acetyltransferase | Acetyl-CoA + L-Serine → CoA + O-Acetyl-L-serine | cytosol | 2.3.1.30 | Annotated_BL225C.CDS.8255 | -
O3-Acetyl-L-serine acetate-lyase (adding hydrogen sulfide) | O-Acetyl-L-serine + H2S → H+ + Acetate + L-Cysteine | cytosol | 2.5.1.47, 2.5.1.65 | Annotated_BL225C.CDS.10581 | -
L-Cysteine L-homocysteine-lyase (deaminating) | H2O + L-Cysteine → Pyruvate + NH3 + H2S | cytosol | 4.1.99.1, 4.4.1.1, 4.4.1.28 | Annotated_BL225C.CDS.8251 or (Annotated_BL225C.CDS.11306) | -
O-Acetyl-L-homoserine acetate-lyase (adding methanethiol) | H2S + O-Acetyl-L-homoserine → H+ + Acetate + Homocysteine | cytosol | 2.5.1.49, 4.2.99.10 | Annotated_BL225C.CDS.7290 or Annotated_BL225C.CDS.8016 | -
O-Succinyl-L-homoserine succinate-lyase (adding cysteine) | H2S + O-Succinyl-L-homoserine → H+ + Succinate + Homocysteine | cytosol | 2.5.1.-, 2.5.1.48 | Annotated_BL225C.CDS.7290 or Annotated_BL225C.CDS.8016 | -
Succinyl-CoA:L-homoserine O-succinyltransferase | Succinyl-CoA + L-Homoserine → CoA + O-Succinyl-L-homoserine | cytosol | 2.3.1.46 | Annotated_BL225C.CDS.10085 | -
O-Succinyl-L-homoserine succinate-lyase (adding cysteine) | H2O + O-Succinyl-L-homoserine → H+ + NH3 + Succinate + 2-Oxobutyrate | cytosol | 2.5.1.48, 4.3.1.- | Annotated_BL225C.CDS.10318 or Annotated_BL225C.CDS.9469 or Annotated_BL225C.CDS.9235 | -

Genes: Annotated_BL225C.CDS.7192, Annotated_BL225C.CDS.10281, Annotated_BL225C.CDS.10556, Annotated_BL225C.CDS.8255, Annotated_BL225C.CDS.8251, Annotated_BL225C.CDS.11306, Annotated_BL225C.CDS.10581, Annotated_BL225C.CDS.9942, Annotated_BL225C.CDS.10318, Annotated_BL225C.CDS.9469, Annotated_BL225C.CDS.9235, Annotated_BL225C.CDS.7290, Annotated_BL225C.CDS.8016, Annotated_BL225C.CDS.10085, Annotated_BL225C.CDS.10451, Annotated_BL225C.CDS.10661